Methionine Metabolism in Dialister pneumosintes F0677
Subsystem of EMBL GEMs Dialister pneumosintes F0677, a genome-scale metabolic model of Dialister pneumosintes F0677. It holds 13 reactions and 4 genes.
The model file names no subsystems; reactions are grouped by the subsystem or pathway that their identifiers have in BiGG, VMH, KEGG or MetaCyc, so a group may be only a fragment of its pathway.

1. Homoserine O trans acetylase, EC 2.3.1.31
   Acetyl-CoA + L-Homoserine <-> CoA + O Acetyl L homoserine  (cytosol)
   Genes: WP_069177013.1

2. O acetylhomoserine  thiol  lyase, EC 2.5.1.49
   Hydrogen sulfide + O Acetyl L homoserine -> Acetate + H+ + L-Homocysteine  (cytosol)

3. Adenosylhomocysteinase, EC 3.3.1.1
   S-Adenosyl-L-homocysteine + H2O <-> Adenosine + L-Homocysteine  (cytosol)

4. Metb1, EC 2.5.1.48
   L-Cysteine + O Acetyl L homoserine -> Acetate + L-Cystathionine + H+  (cytosol)

5. Cystathionine g lyase, EC 4.4.1.1
   L-Cystathionine + H2O -> 2-Oxobutanoate + L-Cysteine + Ammonium  (cytosol)
   Genes: WP_069177096.1

6. Homoserine O-succinyltransferase, EC 2.3.1.46
   L-Homoserine + Succinyl-CoA -> CoA + O-Succinyl-L-homoserine  (cytosol)

7. Cytosine 5 methyltransferase, EC 2.1.1.37
   S-Adenosyl-L-methionine + Cytosine <-> S-Adenosyl-L-homocysteine + H+ + 5-Methylcytosine  (cytosol)

8. Methionine adenosyltransferase, EC 2.5.1.6
   ATP + H2O + L-Methionine -> S-Adenosyl-L-methionine + Phosphate + Diphosphate  (cytosol)
   Genes: WP_069176923.1

9. Methionine g lyase, EC 4.4.1.11
   H2O + L-Methionine -> 2-Oxobutanoate + Ammonium + Methanethiol  (cytosol)
   Genes: WP_069177096.1

10. Methionine oxidation (spontaneous)
   Hydrogen peroxide + L-Methionine -> H2O + L-Methionine Sulfoxide  (cytosol)
   Genes: none (spontaneous)

11. L-methionine-S-oxide reductase, EC 1.8.4.14
   L-Methionine Sulfoxide + Reduced thioredoxin -> H2O + L-Methionine + Oxidized thioredoxin  (cytosol)
   Genes: WP_069176912.1

12. Methionine oxidation 2 (spontaneous)
   Hydrogen peroxide + L-Methionine -> H2O + L-methionine-R-sulfoxide  (cytosol)
   Genes: none (spontaneous)

13. L-methionine-R-sulfoxide reductase, EC 1.8.4.14
   L-methionine-R-sulfoxide + Reduced thioredoxin -> H2O + L-Methionine + Oxidized thioredoxin  (cytosol)
   Genes: WP_069176912.1

Genes: WP_069177096.1, WP_069177013.1, WP_069176923.1, WP_069176912.1